One subsystem of Hyphomicrobium-nitrativorans (paromita98/RECONSTRUCTION-OF-GENOME-SCALE-METABOLIC-MODEL), a genome-scale metabolic model of Hyphomicrobium nitrativorans: 11 reactions and 11 genes.

reaction | equation | compartment | EC | gene rule | PMID
pyruvate:NAD+ 2-oxidoreductase (CoA-acetylating) | Pyruvate + NAD + CoA -> CO2 + NADH + Acetyl-CoA | cytosol | 1.2.4.1 | NC_022997_1_2274862_2275782 or NC_022997_1_304449_306038 or NC_022997_1_1464574_1463159 or NC_022997_1_2132187_2133518 or NC_022997_1_2981716_2983011 or NC_022997_1_2983044_2984450 or NC_022997_1_311837_310395 or NC_022997_1_507207_508493 or NC_022997_1_508551_509951 | -
acetyl-CoA:enzyme N6-(dihydrolipoyl)lysine S-acetyltransferase | Acetyl-CoA + Dihydrolipoamide <-> CoA + S-Acetyldihydrolipoamide | cytosol | 2.3.1.12 | NC_022997_1_2981716_2983011 or NC_022997_1_507207_508493 | -
2-(alpha-Hydroxyethyl)thiamine diphosphate:lipoamide | 2-Hydroxyethyl-ThPP + Lipoamide <-> TPP + S-Acetyldihydrolipoamide | cytosol | 1.2.4.1 | NC_022997_1_2274862_2275782 or NC_022997_1_304449_306038 | -
pyruvate:thiamin diphosphate acetaldehydetransferase (decarboxylating) | Pyruvate + H+ + TPP -> CO2 + 2-Hydroxyethyl-ThPP | cytosol | 1.2.4.1 | (NC_022997_1_2274862_2275782 or NC_022997_1_304449_306038) and NC_022997_1_2805689_2803992 | -
glycine synthase | NAD + Glycine + Tetrahydrofolate -> CO2 + NH3 + NADH + 5-10-Methylenetetrahydrofolate | cytosol | 1.8.1.4, 1.6.4.3 | NC_022997_1_1464574_1463159 or NC_022997_1_2132187_2133518 or NC_022997_1_2983044_2984450 or NC_022997_1_311837_310395 or NC_022997_1_508551_509951 | -
Dihydrolipoamide:NAD+ oxidoreductase | NAD + Dihydrolipoamide <-> H+ + NADH + Lipoamide | cytosol | 1.8.1.4, 1.6.4.3 | NC_022997_1_1464574_1463159 or NC_022997_1_2132187_2133518 or NC_022997_1_2983044_2984450 or NC_022997_1_311837_310395 or NC_022997_1_508551_509951 | -
pyruvate:[dihydrolipoyllysine-residue acetyltransferase]-lipoyllysine 2-oxidoreductase (decarboxylating, acceptor-acetylating) | Pyruvate + H+ + Lipoamide -> CO2 + S-Acetyldihydrolipoamide | cytosol | 1.2.4.1 | NC_022997_1_2274862_2275782 or NC_022997_1_304449_306038 | -
2-oxoadipate dehydrogenase complex | H+ + NAD + CoA + 2-Oxoadipate -> CO2 + NADH + Glutaryl-CoA | cytosol | 1.2.4.2 | NC_022997_1_504204_507110 or NC_022997_1_1464574_1463159 or NC_022997_1_2132187_2133518 or NC_022997_1_2983044_2984450 or NC_022997_1_311837_310395 or NC_022997_1_508551_509951 | -
dihydrolipoylprotein:NAD+ oxidoreductase | NAD + Dihydrolipolprotein <-> H+ + NADH + Lipoylprotein | cytosol | 1.8.1.4, 1.6.4.3 | NC_022997_1_1464574_1463159 or NC_022997_1_2132187_2133518 or NC_022997_1_2983044_2984450 or NC_022997_1_311837_310395 or NC_022997_1_508551_509951 | -
2-Oxoglutarate dehydrogenase complex | NAD + 2-Oxoglutarate + CoA -> CO2 + NADH + Succinyl-CoA | cytosol | 1.2.4.2 | NC_022997_1_504204_507110 or NC_022997_1_1464574_1463159 or NC_022997_1_2132187_2133518 or NC_022997_1_2983044_2984450 or NC_022997_1_311837_310395 or NC_022997_1_508551_509951 | -
enzyme N6-(dihydrolipoyl)lysine:NAD+ oxidoreductase | NAD + Dihydrolipoamide-E <-> H+ + NADH + Enzyme N6-(lipoyl)lysine | cytosol | 1.8.1.4, 1.6.4.3 | NC_022997_1_1464574_1463159 or NC_022997_1_2132187_2133518 or NC_022997_1_2983044_2984450 or NC_022997_1_311837_310395 or NC_022997_1_508551_509951 | -

Genes: NC_022997_1_2274862_2275782, NC_022997_1_304449_306038, NC_022997_1_2805689_2803992, NC_022997_1_1464574_1463159, NC_022997_1_2132187_2133518, NC_022997_1_2981716_2983011, NC_022997_1_2983044_2984450, NC_022997_1_311837_310395, NC_022997_1_507207_508493, NC_022997_1_508551_509951, NC_022997_1_504204_507110

Subsystem: pyruvate decarboxylation to acetyl CoA